# Cardiolipin Biosynthesis CL(10:0/i-13:0/i-15:0/22:0) (SMP0180921, PW182613)

Organism: Homo sapiens
Category: Metabolic

## Description
Cardiolipin (CL) is an important component of the inner mitochondrial membrane where it constitutes about 20% of the total lipid composition. It is essential for the optimal function of numerous enzymes that are involved in mitochondrial energy metabolism (Wikipedia). Cardiolipin biosynthesis occurs mainly in the mitochondria, but there also exists an alternative synthesis route for CDP-diacylglycerol that takes place in the endoplasmic reticulum. This second route may supplement this pathway. All membrane-localized enzymes are coloured dark green in the image. First, dihydroxyacetone phosphate (or glycerone phosphate) from glycolysis is used by the cytosolic enzyme glycerol-3-phosphate dehydrogenase [NAD(+)] to synthesize sn-glycerol 3-phosphate. Second, the mitochondrial outer membrane enzyme glycerol-3-phosphate acyltransferase esterifies an acyl-group to the sn-1 position of sn-glycerol 3-phosphate to form 1-acyl-sn-glycerol 3-phosphate (lysophosphatidic acid or LPA). Third, the enzyme 1-acyl-sn-glycerol-3-phosphate acyltransferase converts LPA into phosphatidic acid (PA or 1,2-diacyl-sn-glycerol 3-phosphate) by esterifying an acyl-group to the sn-2 position of the glycerol backbone. PA is then transferred to the inner mitochondrial membrane to continue cardiolipin synthesis. Fourth, magnesium-dependent phosphatidate cytidylyltransferase catalyzes the conversion of PA into CDP-diacylglycerol. Fifth, CDP-diacylglycerol--glycerol-3-phosphate 3-phosphatidyltransferase synthesizes phosphatidylglycerophosphate (PGP). Sixth, phosphatidylglycerophosphatase and protein-tyrosine phosphatase dephosphorylates PGP to form phosphatidylglycerol (PG). Last, cardiolipin synthase catalyzes the synthesis of cardiolipin by transferring a phosphatidyl group from a second CDP-diacylglycerol to PG. It requires a divalent metal cation cofactor.

## Proteins
Glycerol-3-phosphate dehydrogenase [NAD(+)], cytoplasmic (GPD1, P21695); 1-Acyl-sn-glycerol-3-phosphate acyltransferase epsilon (AGPAT5, Q9NUQ2); Phosphatidate cytidylyltransferase 2 (CDS2, O95674); CDP-diacylglycerol--glycerol-3-phosphate 3-phosphatidyltransferase, mitochondrial (PGS1, Q32NB8); Phosphatidylglycerophosphatase and protein-tyrosine phosphatase 1 (PTPMT1, Q8WUK0); Cardiolipin synthase (CRLS1, Q9UJA2); Glycerol-3-phosphate acyltransferase

## Genes in the diagram
GPAM

## Metabolites
Coenzyme A; Cytidine monophosphate; Cytidine triphosphate; Decanoyl-CoA; Dihydroxyacetone phosphate; Glycerol 3-phosphate; Hydrogen Ion; Isotridecanoyl-CoA; LysoPA(10:0/0:0); NAD; NADH; PA(10:0/i-13:0); PG(16:0/16:0); Phosphate; Pyrophosphate; Water

## Reactions among these elements
1. Dihydroxyacetone phosphate + NADH => Glycerol 3-phosphate + NAD; catalyst: Glycerol-3-phosphate dehydrogenase [NAD(+)], cytoplasmic (GPD1)
2. Decanoyl-CoA + Glycerol 3-phosphate => Coenzyme A + LysoPA(10:0/0:0); catalyst: Glycerol-3-phosphate acyltransferase (GPAM), glycerol-3-phosphate acyltransferase
3. LysoPA(10:0/0:0) + Isotridecanoyl-CoA => Coenzyme A + PA(10:0/i-13:0); catalyst: 1-Acyl-sn-glycerol-3-phosphate acyltransferase epsilon

## References
PMID 16678169, PMID 21173190, PMID 22409430, PMID 18238778, PMID 24549054, PMID 7772607, PMID 14702039, PMID 17974005